Path2Models BMID000000140769: Chloroalkane and chloroalkene degradation
Organism: Shigella flexneri 2a str. 2457T
4 reactions and 4 genes.
The model assigns no subsystems; reactions are grouped by the KEGG pathway of their KEGG reaction, so a group may be only a fragment of its pathway. Arrows are two-way because the pipeline did not curate directions.

1. trans-3-Chloro-2-propene-1-ol:NAD+ oxidoreductase (MNXR15972_i), EC 1.1.1.1
   H(+) + NADH(2-) + trans-3-Chloroallyl aldehyde <=> 3-chloroprop-2-en-1-ol + NAD(+)  (intracellular)
   Genes: S1326 or S1880 or S4141

2. cis-3-chloro-2-propene-1-ol:NAD+ oxidoreductase (MNXR15973_i), EC 1.1.1.1
   H(+) + NADH(2-) + cis-3-Chloroallyl aldehyde <=> cis-3-chloroprop-2-en-1-ol + NAD(+)  (intracellular)
   Genes: S1326 or S1880 or S4141

3. toluene dioxygenase (MNXR61047_i), EC 1.14.12.11
   4 H(+) + 3 Cl(-) + glyoxylate + NAD(+) <=> H(+) + NADH(2-) + trichloroethene + H2O + dioxygen  (intracellular)
   Genes: S2759

4. toluene dioxygenase (MNXR61048_i), EC 1.14.12.11
   5 H(+) + 2 formate + 3 Cl(-) + NAD(+) <=> H(+) + NADH(2-) + trichloroethene + 2 H2O + dioxygen  (intracellular)
   Genes: S2759